Pathway: Biosynthesis of cofactors - Peteryoungia desertarenae (part 2 of 2)
KEGG pathway pdes01240
Organism: Peteryoungia desertarenae (Prokaryotes > Bacteria > Alphaproteobacteria > Peteryoungia)
The steps and any description are KEGG's general ones. This genome's genes are matched to them by orthology.
Only part of this genome's gene assignments is listed here.

[Riboflavin biosynthesis, plants and bacteria, GTP => riboflavin/FMN/FAD (module M00125, partly present)]
Step 8: Riboflavin => FMN. ATP + Riboflavin <=> ADP + FMN (R00549, EC 2.7.1.26). Catalysed by riboflavin kinase / FMN adenylyltransferase: FE840_008160.
Step 9: FMN => FAD. ATP + FMN <=> Diphosphate + FAD (R00161, EC 2.7.7.2). Catalysed by riboflavin kinase / FMN adenylyltransferase: FE840_008160.

[Pimeloyl-ACP biosynthesis, BioC-BioH pathway, malonyl-ACP => pimeloyl-ACP (module M00572, partly present)]
Step 1: Malonyl-[acyl-carrier protein] => Malonyl-[acp] methyl ester. Reaction R09543.
Step 2: Malonyl-[acp] methyl ester => 3-Ketoglutaryl-[acp] methyl ester. Malonyl-[acp] methyl ester + Malonyl-[acyl-carrier protein] <=> 3-Ketoglutaryl-[acp] methyl ester + CO2 + Acyl-carrier protein (R10115, EC 2.3.1.179, 2.3.1.41). Catalysed by 3-oxoacyl-[acyl-carrier-protein] synthase I: fabB (FE840_005240); 3-oxoacyl-[acyl-carrier-protein] synthase II: fabF (FE840_010865), FE840_014210, FE840_014215.
Step 3: 3-Ketoglutaryl-[acp] methyl ester => 3-Hydroxyglutaryl-[acp] methyl ester. 3-Ketoglutaryl-[acp] methyl ester + NADPH + H+ <=> 3-Hydroxyglutaryl-[acp] methyl ester + NADP+ (R10116, EC 1.1.1.100). Catalysed by 3-oxoacyl-[acyl-carrier protein] reductase: FE840_010325, FE840_010405, fabG (FE840_010855), FE840_014550, FE840_019070.
Step 4: 3-Hydroxyglutaryl-[acp] methyl ester => Enoylglutaryl-[acp] methyl ester. 3-Hydroxyglutaryl-[acp] methyl ester <=> Enoylglutaryl-[acp] methyl ester + H2O (R10117, EC 4.2.1.59). Catalysed by 3-hydroxyacyl-[acyl-carrier-protein] dehydratase: fabZ (FE840_012865), FE840_014220.
Step 5: Enoylglutaryl-[acp] methyl ester => Glutaryl-[acp] methyl ester. Enoylglutaryl-[acp] methyl ester + NADPH + H+ <=> Glutaryl-[acp] methyl ester + NADP+ (R10118, EC 1.3.1.10). Catalysed by enoyl-[acyl-carrier protein] reductase I: fabI (FE840_005245), fabI (FE840_008845).
Step 6: Glutaryl-[acp] methyl ester => 3-Ketopimeloyl-[acp] methyl ester. Glutaryl-[acp] methyl ester + Malonyl-[acyl-carrier protein] <=> 3-Ketopimeloyl-[acp] methyl ester + CO2 + Acyl-carrier protein (R10119, EC 2.3.1.179, 2.3.1.41). Catalysed by 3-oxoacyl-[acyl-carrier-protein] synthase I: fabB; 3-oxoacyl-[acyl-carrier-protein] synthase II: fabF, FE840_014210, FE840_014215.
Step 7: 3-Ketopimeloyl-[acp] methyl ester => 3-Hydroxypimeloyl-[acp] methyl ester. 3-Ketopimeloyl-[acp] methyl ester + NADPH + H+ <=> 3-Hydroxypimeloyl-[acp] methyl ester + NADP+ (R10120, EC 1.1.1.100). Catalysed by 3-oxoacyl-[acyl-carrier protein] reductase: FE840_010325, FE840_010405, fabG, FE840_014550, FE840_019070.
Step 8: 3-Hydroxypimeloyl-[acp] methyl ester => Enoylpimeloyl-[acp] methyl ester. 3-Hydroxypimeloyl-[acp] methyl ester <=> Enoylpimeloyl-[acp] methyl ester + H2O (R10121, EC 4.2.1.59). Catalysed by 3-hydroxyacyl-[acyl-carrier-protein] dehydratase: fabZ, FE840_014220.
Step 9: Enoylpimeloyl-[acp] methyl ester => Pimeloyl-[acyl-carrier protein] methyl ester. Enoylpimeloyl-[acp] methyl ester + NADPH + H+ <=> Pimeloyl-[acyl-carrier protein] methyl ester + NADP+ (R10122, EC 1.3.1.10). Catalysed by enoyl-[acyl-carrier protein] reductase I: fabI.
Step 10: Pimeloyl-[acyl-carrier protein] methyl ester => Pimeloyl-[acyl-carrier protein]. Reaction R09725.

[Tetrahydrofolate biosynthesis, mediated by ribA and trpF, GTP => THF (module M00840, partly present)]
Step 1: GTP => 2,5-Diamino-6-(5-phospho-D-ribosylamino)pyrimidin-4(3H)-one. Reaction R00425 (ribA, ribB), as in step 1 of module M00125.
Step 2: 2,5-Diamino-6-(5-phospho-D-ribosylamino)pyrimidin-4(3H)-one => Dihydroneopterin phosphate. Reaction R11072.
Step 3: Dihydroneopterin phosphate => 7,8-Dihydroneopterin. Reaction R04621.
Step 4: 7,8-Dihydroneopterin => 6-(Hydroxymethyl)-7,8-dihydropterin. 7,8-Dihydroneopterin <=> Glycolaldehyde + 6-(Hydroxymethyl)-7,8-dihydropterin (R03504, EC 4.1.2.25). Catalysed by 7,8-dihydroneopterin aldolase/epimerase/oxygenase: folB (FE840_014805).
Step 5: 6-(Hydroxymethyl)-7,8-dihydropterin => 6-Hydroxymethyl-7,8-dihydropterin diphosphate. ATP + 6-(Hydroxymethyl)-7,8-dihydropterin <=> AMP + 6-Hydroxymethyl-7,8-dihydropterin diphosphate (R03503, EC 2.7.6.3). Catalysed by 2-amino-4-hydroxy-6-hydroxymethyldihydropteridine diphosphokinase: folK (FE840_014800).
Step 6: From the product of step 4: 6-(Hydroxymethyl)-7,8-dihydropterin => Dihydropteroate. 6-(Hydroxymethyl)-7,8-dihydropterin + 4-Aminobenzoate <=> Dihydropteroate + H2O (R03066, EC 2.5.1.15). Catalysed by dihydropteroate synthase: folP (FE840_014810).
Step 7: From the product of step 5: 6-Hydroxymethyl-7,8-dihydropterin diphosphate => Dihydropteroate. 6-Hydroxymethyl-7,8-dihydropterin diphosphate + 4-Aminobenzoate <=> Diphosphate + Dihydropteroate (R03067, EC 2.5.1.15). Catalysed by dihydropteroate synthase: folP.
Step 8: Dihydropteroate => Dihydrofolate. ATP + Dihydropteroate + L-Glutamate <=> ADP + Orthophosphate + Dihydrofolate (R02237, EC 6.3.2.12, 6.3.2.17). Catalysed by dihydrofolate synthase / folylpolyglutamate synthase: FE840_004560.
Step 9: Dihydrofolate <=> Tetrahydrofolate. Tetrahydrofolate + NAD+ <=> Dihydrofolate + NADH + H+ (R00936, EC 1.5.1.3). Catalysed by dihydrofolate reductase: FE840_015315. Alternatively: Tetrahydrofolate + NADP+ <=> Dihydrofolate + NADPH + H+ (R00939, EC 1.5.1.3). Catalysed by dihydrofolate reductase: FE840_015315.

[De novo pyrimidine biosynthesis, glutamine (+ PRPP) => UMP (module M00051, partly present)]
Step 1: L-Glutamine => Carbamoyl phosphate. 2 ATP + L-Glutamine + HCO3- + H2O <=> 2 ADP + Orthophosphate + L-Glutamate + Carbamoyl phosphate (R00575, EC 6.3.5.5). Catalysed by carbamoyl-phosphate synthase large subunit: carB (FE840_015995); carbamoyl-phosphate synthase small subunit: carA (FE840_015940).
Step 2: Carbamoyl phosphate => N-Carbamoyl-L-aspartate. Carbamoyl phosphate + L-Aspartate <=> Orthophosphate + N-Carbamoyl-L-aspartate (R01397, EC 2.1.3.2). Catalysed by aspartate carbamoyltransferase catalytic subunit: FE840_011655.
Step 3: N-Carbamoyl-L-aspartate => (S)-Dihydroorotate. (S)-Dihydroorotate + H2O <=> N-Carbamoyl-L-aspartate (R01993, EC 3.5.2.3). Catalysed by dihydroorotase: pyrC (FE840_006715), FE840_011650.
Step 4: (S)-Dihydroorotate => Orotate. (S)-Dihydroorotate + Quinone <=> Orotate + Hydroquinone (R01868, EC 1.3.5.2). Catalysed by dihydroorotate dehydrogenase: FE840_006910.
Step 5: Orotate + 5-Phospho-alpha-D-ribose 1-diphosphate => Orotidine 5'-phosphate. Orotidine 5'-phosphate + Diphosphate <=> Orotate + 5-Phospho-alpha-D-ribose 1-diphosphate (R01870, EC 2.4.2.10). Catalysed by orotate phosphoribosyltransferase: FE840_006725.
Step 6: Orotidine 5'-phosphate => UMP. Orotidine 5'-phosphate <=> UMP + CO2 (R00965, EC 4.1.1.23). Catalysed by orotidine-5'-phosphate decarboxylase: pyrF (FE840_006140).

[Pyridoxal phosphate biosynthesis, erythrose-4P => pyridoxal-P (module M00124, partly present)]
Step 1: D-Erythrose 4-phosphate <=> 4-Phospho-D-erythronate. Reaction R01825.
Step 2: 4-Phospho-D-erythronate <=> 2-Oxo-3-hydroxy-4-phosphobutanoate. Reaction R04210.
Step 3: 2-Oxo-3-hydroxy-4-phosphobutanoate <=> O-Phospho-4-hydroxy-L-threonine. O-Phospho-4-hydroxy-L-threonine + 2-Oxoglutarate <=> 2-Oxo-3-hydroxy-4-phosphobutanoate + L-Glutamate (R05085, EC 2.6.1.52). Catalysed by phosphoserine aminotransferase: FE840_017260.
Step 4: O-Phospho-4-hydroxy-L-threonine => 2-Amino-3-oxo-4-phosphonooxybutyrate. O-Phospho-4-hydroxy-L-threonine + NAD+ <=> 2-Amino-3-oxo-4-phosphonooxybutyrate + NADH + H+ (R05681, EC 1.1.1.262). Catalysed by 4-hydroxythreonine-4-phosphate dehydrogenase: pdxA (FE840_010895).
Step 5: 2-Amino-3-oxo-4-phosphonooxybutyrate => 3-Amino-2-oxopropyl phosphate. 2-Amino-3-oxo-4-phosphonooxybutyrate <=> 3-Amino-2-oxopropyl phosphate + CO2 (R07406, EC 1.1.1.262). Catalysed by 4-hydroxythreonine-4-phosphate dehydrogenase: pdxA.
Step 6: 3-Amino-2-oxopropyl phosphate => Pyridoxine phosphate. 3-Amino-2-oxopropyl phosphate + 1-Deoxy-D-xylulose 5-phosphate <=> Pyridoxine phosphate + Orthophosphate + 2 H2O (R05838, EC 2.6.99.2). Catalysed by pyridoxine 5-phosphate synthase: FE840_015235.
Step 7: Pyridoxine phosphate => Pyridoxal phosphate. Pyridoxine phosphate + Oxygen <=> Hydrogen peroxide + Pyridoxal phosphate (R00278, EC 1.4.3.5). Catalysed by pyridoxamine 5'-phosphate oxidase: pdxH (FE840_008860).

[Thiamine biosynthesis, prokaryotes, AIR (+ DXP/glycine) => TMP/TPP (module M00895, partly present)]
Step 1: Sulfur-carrier protein => Adenylyl-[sulfur-carrier protein]. Reaction R07459.
Step 2: Adenylyl-[sulfur-carrier protein] => Thiocarboxy-[sulfur-carrier protein]. Reaction R07461.
Step 3: New starting compound: Glycine => Iminoglycine. Glycine + Oxygen <=> Iminoglycine + Hydrogen peroxide (R07463, EC 1.4.3.19). Catalysed by glycine oxidase: FE840_001305, thiO (FE840_004190).
Step 4: 1-Deoxy-D-xylulose 5-phosphate + Iminoglycine + Thiocarboxy-[sulfur-carrier protein] => 2-[(2R,5Z)-2-Carboxy-4-methylthiazol-5(2H)-ylidene]ethyl phosphate. 1-Deoxy-D-xylulose 5-phosphate + Iminoglycine + Thiocarboxy-[sulfur-carrier protein] <=> 2-[(2R,5Z)-2-Carboxy-4-methylthiazol-5(2H)-ylidene]ethyl phosphate + Sulfur-carrier protein + 2 H2O (R10247, EC 2.8.1.10). Catalysed by thiazole synthase: FE840_004200.
Step 5: 2-[(2R,5Z)-2-Carboxy-4-methylthiazol-5(2H)-ylidene]ethyl phosphate => 2-(2-Carboxy-4-methylthiazol-5-yl)ethyl phosphate. Reaction R09977.
Step 6: New starting compound: Aminoimidazole ribotide => 4-Amino-2-methyl-5-(phosphooxymethyl)pyrimidine. Aminoimidazole ribotide + S-Adenosyl-L-methionine <=> 4-Amino-2-methyl-5-(phosphooxymethyl)pyrimidine + 5'-Deoxyadenosine + L-Methionine + Formate + CO (R03472, EC 4.1.99.17). Catalysed by phosphomethylpyrimidine synthase: thiC (FE840_004185).
Step 7: 4-Amino-2-methyl-5-(phosphooxymethyl)pyrimidine => 4-Amino-5-hydroxymethyl-2-methylpyrimidine diphosphate. ATP + 4-Amino-2-methyl-5-(phosphooxymethyl)pyrimidine <=> ADP + 4-Amino-5-hydroxymethyl-2-methylpyrimidine diphosphate (R04509, EC 2.7.4.7). Catalysed by hydroxymethylpyrimidine/phosphomethylpyrimidine kinase: thiD (FE840_006235).
Step 8: 4-Amino-5-hydroxymethyl-2-methylpyrimidine diphosphate + 2-(2-Carboxy-4-methylthiazol-5-yl)ethyl phosphate => Thiamin monophosphate. 4-Amino-5-hydroxymethyl-2-methylpyrimidine diphosphate + 2-(2-Carboxy-4-methylthiazol-5-yl)ethyl phosphate <=> Thiamin monophosphate + Diphosphate + CO2 (R10712, EC 2.5.1.3). Catalysed by thiamine-phosphate pyrophosphorylase: FE840_000075, FE840_004205.
Step 9: Thiamin monophosphate => Thiamin diphosphate. Reaction R00617.

[Pantothenate biosynthesis, valine/L-aspartate => pantothenate (module M00119, partly present)]
Step 1: L-Valine <=> 3-Methyl-2-oxobutanoic acid. L-Valine + 2-Oxoglutarate <=> 3-Methyl-2-oxobutanoic acid + L-Glutamate (R01214, EC 2.6.1.42). Catalysed by branched-chain amino acid aminotransferase: FE840_007640, FE840_008545.
Step 2: 3-Methyl-2-oxobutanoic acid => 2-Dehydropantoate. 5,10-Methylenetetrahydrofolate + 3-Methyl-2-oxobutanoic acid + H2O <=> Tetrahydrofolate + 2-Dehydropantoate (R01226, EC 2.1.2.11). Catalysed by 3-methyl-2-oxobutanoate hydroxymethyltransferase: panB (FE840_015400), FE840_019560.
Step 3: 2-Dehydropantoate => (R)-Pantoate. Reaction R02472.
Step 4: New starting compound: L-Aspartate => beta-Alanine. Reaction R00489.
Step 5: (R)-Pantoate + beta-Alanine => Pantothenate. ATP + (R)-Pantoate + beta-Alanine <=> AMP + Diphosphate + Pantothenate (R02473, EC 6.3.2.1). Catalysed by pantoate--beta-alanine ligase: FE840_015395.

[Further reactions]
- Demethylmenaquinol => Menaquinol. Demethylmenaquinol + S-Adenosyl-L-methionine <=> Menaquinol + S-Adenosyl-L-homocysteine (R09736, EC 2.1.1.163). Catalysed by demethylmenaquinone methyltransferase / 2-methoxy-6-polyprenyl-1,4-benzoquinol methylase: ubiE (FE840_006265).
- 4-Hydroxybenzoate + all-trans-Polyprenyl diphosphate => 4-Hydroxy-3-polyprenylbenzoate. all-trans-Polyprenyl diphosphate + 4-Hydroxybenzoate <=> 4-Hydroxy-3-polyprenylbenzoate + Diphosphate (R05000, EC 2.5.1.39). Catalysed by 4-hydroxybenzoate polyprenyltransferase: FE840_008555.
- 2-Polyprenyl-6-hydroxyphenol => 2-Polyprenyl-6-methoxyphenol. 2-Polyprenyl-6-hydroxyphenol + S-Adenosyl-L-methionine <=> 2-Polyprenyl-6-methoxyphenol + S-Adenosyl-L-homocysteine (R08769, EC 2.1.1.222). Catalysed by 2-polyprenyl-6-hydroxyphenyl methylase / 3-demethylubiquinone-9 3-methyltransferase: ubiG (FE840_002675).
- 2-Methoxy-6-all-trans-polyprenyl-1,4-benzoquinol => 5-Methoxy-2-methyl-3-(all-trans-polyprenyl)benzene-1,4-diol. S-Adenosyl-L-methionine + 2-Methoxy-6-all-trans-polyprenyl-1,4-benzoquinol <=> S-Adenosyl-L-homocysteine + 5-Methoxy-2-methyl-3-(all-trans-polyprenyl)benzene-1,4-diol (R09737, EC 2.1.1.201). Catalysed by demethylmenaquinone methyltransferase / 2-methoxy-6-polyprenyl-1,4-benzoquinol methylase: ubiE.
- 3-Demethylubiquinol => Ubiquinol. S-Adenosyl-L-methionine + 3-Demethylubiquinol <=> S-Adenosyl-L-homocysteine + Ubiquinol (R12657, EC 2.1.1.64). Catalysed by 2-polyprenyl-6-hydroxyphenyl methylase / 3-demethylubiquinone-9 3-methyltransferase: ubiG.
- Coproporphyrin III => Fe-coproporphyrin III. Fe-coproporphyrin III + 2 H+ <=> Coproporphyrin III + Fe2+ (R11329, EC 4.99.1.9). Catalysed by protoporphyrin/coproporphyrin ferrochelatase: FE840_000215.
- L-Formylkynurenine => L-Kynurenine. L-Formylkynurenine + H2O <=> Formate + L-Kynurenine (R01959, EC 3.5.1.9). Catalysed by arylformamidase: FE840_019825.
- Glycine => 5-Aminolevulinate. Succinyl-CoA + Glycine <=> 5-Aminolevulinate + CoA + CO2 (R00830, EC 2.3.1.37). Catalysed by 5-aminolevulinate synthase: hemA (FE840_002375), hemA (FE840_003125).
- Sirohydrochlorin => Siroheme. Siroheme + 2 H+ <=> Fe2+ + Sirohydrochlorin (R02864, EC 4.99.1.4). Catalysed by uroporphyrin-III C-methyltransferase / precorrin-2 dehydrogenase / sirohydrochlorin ferrochelatase: cobA, FE840_020070.
- D-Glucose 1-phosphate => UDP-glucose. UTP + D-Glucose 1-phosphate <=> Diphosphate + UDP-glucose (R00289, EC 2.7.7.9). Catalysed by UTP--glucose-1-phosphate uridylyltransferase: galU (FE840_000255).
- UDP-glucose => UDP-glucuronate. UDP-glucose + H2O + 2 NAD+ <=> UDP-glucuronate + 2 NADH + 2 H+ (R00286, EC 1.1.1.22). Catalysed by UDPglucose 6-dehydrogenase: FE840_006760.
- Thiamine => Thiamin diphosphate. ATP + Thiamine <=> AMP + Thiamin diphosphate (R00619, EC 2.7.6.2). Catalysed by thiamine pyrophosphokinase: FE840_004015.
- 3-Aminopropanal => beta-Alanine. 3-Aminopropanal + NAD+ + H2O <=> beta-Alanine + NADH + H+ (R00904, EC 1.2.1.3). Catalysed by aldehyde dehydrogenase (NAD+): FE840_017115.
- Chorismate => 4-Amino-4-deoxychorismate. Chorismate + L-Glutamine <=> 4-Amino-4-deoxychorismate + L-Glutamate (R01716, EC 2.6.1.85). Catalysed by para-aminobenzoate synthetase component I: FE840_000170.
- 4-Amino-4-deoxychorismate => 4-Aminobenzoate. 4-Amino-4-deoxychorismate <=> 4-Aminobenzoate + Pyruvate (R05553, EC 4.1.3.38). Catalysed by 4-amino-4-deoxychorismate lyase: FE840_000175.
- Phylloquinone => Phylloquinol. Phylloquinone + NADH + H+ <=> Phylloquinol + NAD+ (R03816, EC 1.6.5.2). Catalysed by NAD(P)H dehydrogenase (quinone): FE840_006020, FE840_013760; NAD(P)H dehydrogenase (quinone): wrbA (FE840_012275).
- Heme => Heme O. Heme + H2O + trans,trans-Farnesyl diphosphate <=> Heme O + Diphosphate (R07411, EC 2.5.1.141). Catalysed by heme o synthase: FE840_008935.
- Heme O => Heme A. Heme O + H2O + 2 Acceptor <=> Heme A + 2 Reduced acceptor (R07412, EC 1.17.99.9). Catalysed by heme a synthase: FE840_011290.
- GTP => 7,8-Dihydroneopterin 3'-triphosphate. GTP + H2O <=> 7,8-Dihydroneopterin 3'-triphosphate + Formate (R00424, EC 3.5.4.16). Catalysed by GTP cyclohydrolase IA: folE (FE840_012955).
- 4-Methyl-5-(2-phosphooxyethyl)thiazole + 4-Amino-5-hydroxymethyl-2-methylpyrimidine diphosphate => Thiamin monophosphate. 4-Amino-5-hydroxymethyl-2-methylpyrimidine diphosphate + 4-Methyl-5-(2-phosphooxyethyl)thiazole <=> Diphosphate + Thiamin monophosphate (R03223, EC 2.5.1.3). Catalysed by thiamine-phosphate pyrophosphorylase: FE840_000075, FE840_004205.
- Menaquinone => Menaquinol. Menaquinone + H+ + NADH <=> Menaquinol + NAD+ (R02964, EC 1.6.5.2). Catalysed by NAD(P)H dehydrogenase (quinone): FE840_006020, FE840_013760; NAD(P)H dehydrogenase (quinone): wrbA.
- NAD+ => NADP+. ATP + NAD+ <=> ADP + NADP+ (R00104, EC 2.7.1.23). Catalysed by NAD+ kinase: FE840_011835.
- Dihydrofolate <=> Folate. Dihydrofolate + NAD+ <=> Folate + NADH + H+ (R02235, EC 1.5.1.3). Catalysed by dihydrofolate reductase: FE840_015315.
- Folate => Tetrahydrofolate. Tetrahydrofolate + 2 NAD+ <=> Folate + 2 NADH + 2 H+ (R00937, EC 1.5.1.3). Catalysed by dihydrofolate reductase: FE840_015315.
- Tetrahydrofolate <=> THF-L-glutamate. ATP + Tetrahydrofolate + L-Glutamate <=> ADP + Orthophosphate + THF-L-glutamate (R00942, EC 6.3.2.17). Catalysed by dihydrofolate synthase / folylpolyglutamate synthase: FE840_004560.
- Folate => Tetrahydrofolate. Tetrahydrofolate + 2 NADP+ <=> Folate + 2 NADPH + 2 H+ (R00940, EC 1.5.1.3). Catalysed by dihydrofolate reductase: FE840_015315.
- Dihydrofolate <=> Folate. Dihydrofolate + NADP+ <=> Folate + NADPH + H+ (R02236, EC 1.5.1.3). Catalysed by dihydrofolate reductase: FE840_015315.
- 4-Amino-5-hydroxymethyl-2-methylpyrimidine => 4-Amino-2-methyl-5-(phosphooxymethyl)pyrimidine. ATP + 4-Amino-5-hydroxymethyl-2-methylpyrimidine <=> ADP + 4-Amino-2-methyl-5-(phosphooxymethyl)pyrimidine (R03471, EC 2.7.1.49). Catalysed by hydroxymethylpyrimidine/phosphomethylpyrimidine kinase: thiD.
- Enzyme N6-(dihydrolipoyl)lysine <=> Enzyme N6-(lipoyl)lysine. Enzyme N6-(dihydrolipoyl)lysine + NAD+ <=> Enzyme N6-(lipoyl)lysine + NADH + H+ (R07618, EC 1.8.1.4). Catalysed by dihydrolipoyl dehydrogenase: FE840_003300, lpdA (FE840_013125), lpdA (FE840_020290).
- Pyridoxal <=> Pyridoxal phosphate. ATP + Pyridoxal <=> ADP + Pyridoxal phosphate (R00174, EC 2.7.1.35). Catalysed by pyridoxine kinase: pdxY (FE840_004340).
- L-Methionine => S-Adenosyl-L-methionine. Orthophosphate + Diphosphate + S-Adenosyl-L-methionine <=> ATP + L-Methionine + H2O (R00177, EC 2.5.1.6). Catalysed by S-adenosylmethionine synthetase: FE840_006480.
- Nicotinamide => Nicotinate. Nicotinamide + H2O <=> Nicotinate + Ammonia (R01268, EC 3.5.1.19). Catalysed by nicotinamidase/pyrazinamidase: pncA (FE840_015390).
- Nicotinate => Nicotinate D-ribonucleotide. Nicotinate D-ribonucleotide + Diphosphate + ADP + Orthophosphate <=> Nicotinate + 5-Phospho-alpha-D-ribose 1-diphosphate + ATP + H2O + H+ (R01724, EC 6.3.4.21). Catalysed by nicotinate phosphoribosyltransferase: pncB (FE840_005600).
- Cob(I)alamin => Cobamide coenzyme. ATP + Cob(I)alamin <=> Triphosphate + Cobamide coenzyme (R01492, EC 2.5.1.17). Catalysed by cob(I)alamin adenosyltransferase: FE840_002810; cob(I)alamin adenosyltransferase: cobO.
- Pyridoxine <=> Pyridoxine phosphate. ATP + Pyridoxine <=> ADP + Pyridoxine phosphate (R01909, EC 2.7.1.35). Catalysed by pyridoxine kinase: pdxY.
- 3-(4-Hydroxyphenyl)pyruvate => Homogentisate. 3-(4-Hydroxyphenyl)pyruvate + Oxygen <=> Homogentisate + CO2 (R02521, EC 1.13.11.27). Catalysed by 4-hydroxyphenylpyruvate dioxygenase: hppD (FE840_020460).
- L-Cysteine => [Enzyme]-S-sulfanylcysteine. [Enzyme]-cysteine + L-Cysteine <=> [Enzyme]-S-sulfanylcysteine + L-Alanine (R07460, EC 2.8.1.7). Catalysed by cysteine desulfurase: FE840_014445.
- Reduced FMN => Dimethylbenzimidazole. Reduced FMN + Oxygen <=> Dimethylbenzimidazole + D-Erythrose 4-phosphate + H2O (R09083, EC 1.13.11.79). Catalysed by 5,6-dimethylbenzimidazole synthase: bluB (FE840_014880).
- 7,8-Dihydrobiopterin => Tetrahydrobiopterin. Tetrahydrobiopterin + NADP+ <=> 7,8-Dihydrobiopterin + NADPH + H+ (R11765, EC 1.5.1.3). Catalysed by dihydrofolate reductase: FE840_015315.
- THF-polyglutamate <=> THF-polyglutamate. ATP + THF-polyglutamate(n) + L-Glutamate <=> ADP + Orthophosphate + THF-polyglutamate(n+1) (R04241, EC 6.3.2.17). Catalysed by dihydrofolate synthase / folylpolyglutamate synthase: FE840_004560.

[Modules complete in this genome]
- Adenine ribonucleotide biosynthesis, IMP => ADP,ATP (M00049)
- Pyrimidine ribonucleotide biosynthesis, UMP => UDP/UTP,CDP/CTP (M00052)
- C1-unit interconversion, prokaryotes (M00140)
- NAD biosynthesis, aspartate => quinolinate => NAD (M00115)
- Glutathione biosynthesis, glutamate => glutathione (M00118)
- Coenzyme A biosynthesis, pantothenate => CoA (M00120)
- Lipoic acid biosynthesis, plants and bacteria, octanoyl-ACP => dihydrolipoyl-E2/H (M00881)
- Molybdenum cofactor biosynthesis, GTP => molybdenum cofactor (M00880)
